Gut microbiome atlas model msp_0479: Phenylpropanoid biosynthesis
Organism: [Eubacterium] sp. Marseille-P5640 (metagenomic species pangenome msp_0479)
4 reactions.
The model file names no subsystems; reactions are grouped by the subsystem or pathway that their identifiers have in BiGG, VMH, KEGG or MetaCyc, so a group may be only a fragment of its pathway.

reaction | equation | compartment | EC | gene rule | PMID
phenylacrylic acid decarboxylase | H+ + 4-Coumarate -> CO2 + 4-Vinylphenol | cytosol | 4.1.1.- | - | -
rxn02415 | H+ + Caffeate -> CO2 + 3,4-Dihydroxystyrene | cytosol | 4.1.1.- | - | -
beta-D-Glucosyl-2-coumarinate glucohydrolase | H2O + beta-D-Glucosyl-2-coumarinate -> D-Glucose + 2-Coumarinate | cytosol | 3.2.1.21 | - | -
S-adenosyl-L-methionine:caffeoyl-CoA 3-O-methyltransferase | S-Adenosyl-L-methionine + 5-Hydroxyferuloyl-CoA <-> S-Adenosyl-homocysteine + H+ + Sinapoyl-CoA | cytosol | 2.1.1.104 | - | -